One subsystem of EMBL GEMs Rhodomicrobium sp R RK 3, a genome-scale metabolic model of Rhodomicrobium sp R RK 3: 13 reactions and 21 genes.
The model file names no subsystems; reactions are grouped by the subsystem or pathway that their identifiers have in BiGG, VMH, KEGG or MetaCyc, so a group may be only a fragment of its pathway.

1. Aspartate kinase, EC 2.7.2.4
   L-Aspartate + ATP ⇌ 4-Phospho-L-aspartate + ADP  (cytosol)
   Genes: WP_088348455.1

2. Aspartate-semialdehyde dehydrogenase, EC 1.2.1.11
   L-Aspartate 4-semialdehyde + Nicotinamide adenine dinucleotide phosphate + Phosphate ⇌ 4-Phospho-L-aspartate + H+ + Nicotinamide adenine dinucleotide phosphate - reduced  (cytosol)
   Genes: WP_088345854.1

3. L-allo-threonine dehydrogenase, EC 1.1.1.381
   L-Allo-threonine + Nicotinamide adenine dinucleotide phosphate ⇌ L-2-Amino-3-oxobutanoate + H+ + Nicotinamide adenine dinucleotide phosphate - reduced  (cytosol)
   Genes: WP_088342996.1 or WP_088343269.1

4. Homoserine dehydrogenase (NADPH), EC 1.1.1.3
   L-Homoserine + Nicotinamide adenine dinucleotide phosphate ⇌ L-Aspartate 4-semialdehyde + H+ + Nicotinamide adenine dinucleotide phosphate - reduced  (cytosol)
   Genes: WP_088348843.1

5. Dihydrodipicolinate synthase
   L-Aspartate 4-semialdehyde + Pyruvate → 2,3-Dihydrodipicolinate + H+ + 2 H2O  (cytosol)
   Genes: WP_088343345.1 or WP_088348863.1

6. Dihydrodipicolinate reductase (NADPH), EC 1.3.1.26
   2,3-Dihydrodipicolinate + H+ + Nicotinamide adenine dinucleotide phosphate - reduced → Nicotinamide adenine dinucleotide phosphate + 2,3,4,5-Tetrahydrodipicolinate  (cytosol)
   Genes: WP_088348434.1

7. Tetrahydrodipicolinate succinylase, EC 2.3.1.117
   H2O + Succinyl-CoA + 2,3,4,5-Tetrahydrodipicolinate → Coenzyme A + N-Succinyl-2-L-amino-6-oxoheptanedioate  (cytosol)
   Genes: WP_088343594.1 or WP_088346005.1 or WP_088348769.1

8. Succinyldiaminopimelate transaminase, EC 2.6.1.17
   2-Oxoglutarate + N-Succinyl-LL-2,6-diaminoheptanedioate ⇌ L-Glutamate + N-Succinyl-2-L-amino-6-oxoheptanedioate  (cytosol)
   Genes: WP_088343298.1 or WP_088347496.1 or WP_088348425.1

9. Homoserine kinase, EC 2.7.1.39
   ATP + L-Homoserine → ADP + H+ + O-Phospho-L-homoserine  (cytosol)
   Genes: WP_088345402.1

10. Threonine synthase, EC 4.2.3.1
   H2O + O-Phospho-L-homoserine → Phosphate + L-Threonine  (cytosol)
   Genes: WP_088343039.1 or WP_088348162.1

11. Succinyl-diaminopimelate desuccinylase, EC 3.5.1.18
   H2O + N-Succinyl-LL-2,6-diaminoheptanedioate → LL-2,6-Diaminoheptanedioate + Succinate  (cytosol)
   Genes: WP_088343380.1 or WP_088347798.1

12. Diaminopimelate epimerase, EC 5.1.1.7
   LL-2,6-Diaminoheptanedioate ⇌ Meso-2,6-Diaminoheptanedioate  (cytosol)
   Genes: WP_088348585.1

13. Diaminopimelate decarboxylase, EC 4.1.1.20
   Meso-2,6-Diaminoheptanedioate + H+ → CO2 + L-Lysine  (cytosol)
   Genes: WP_088343292.1

Subsystem: Threonine and Lysine Metabolism